Valine, leucine, and isoleucine metabolism in Corynebacterium glutamicum ATCC 13032
Subsystem of iCW773_gpr (tibbdc/ecCGL1), a genome-scale metabolic model of Corynebacterium glutamicum ATCC 13032. It holds 15 reactions and 11 genes.
The model file names no subsystems; reactions are grouped by the subsystem or pathway that their identifiers have in BiGG, VMH, KEGG or MetaCyc, so a group may be only a fragment of its pathway.

1. acetolactate synthase (ACLS), EC 2.2.1.6
   H+ + 2 Pyruvate → (S)-2-Acetolactate + CO2  (cytosol)
   Genes: CGL_RS06330 and cg1436

2. ketol-acid reductoisomerase (2,3-dihydroxy-3-methylbutanoate) (KARA1), EC 1.1.1.86
   (R)-2,3-Dihydroxy-3-methylbutanoate + NADP+ ⇌ (S)-2-Acetolactate + H+ + NADPH  (cytosol)
   Genes: ilvC

3. dihydroxy-acid dehydratase (2,3-dihydroxy-3-methylbutanoate) (DHAD1), EC 4.2.1.9
   (R)-2,3-Dihydroxy-3-methylbutanoate → 3-Methyl-2-oxobutanoate + H2O  (cytosol)
   Genes: ilvD

4. 2-isopropylmalate synthase (IPPS), EC 2.3.3.13
   3-Methyl-2-oxobutanoate + Acetyl-CoA + H2O → 3-Carboxy-3-hydroxy-4-methylpentanoate + CoA + H+  (cytosol)
   Genes: cg0303

5. 2-isopropylmalate hydratase (IPPMIb), EC 4.2.1.33
   2-Isopropylmaleate + H2O ⇌ 3-Carboxy-3-hydroxy-4-methylpentanoate  (cytosol)
   Genes: leuC and leuD

6. valine transaminase (VALTA), EC 2.6.1.42
   3-Methyl-2-oxobutanoate + L-Glutamate → 2-Oxoglutarate + L-Valine  (cytosol)
   Genes: cg2418

7. isoleucine transaminase (ILETA), EC 2.6.1.42
   (S)-3-Methyl-2-oxopentanoate + L-Glutamate ⇌ 2-Oxoglutarate + L-Isoleucine  (cytosol)
   Genes: cg2418

8. leucine transaminase (irreversible) (LEUTAi), EC 2.6.1.42
   4-Methyl-2-oxopentanoate + L-Glutamate ⇌ 2-Oxoglutarate + L-Leucine  (cytosol)
   Genes: cg2418

9. 3-isopropylmalate dehydrogenase (IPMD), EC 1.1.1.85
   3-Carboxy-2-hydroxy-4-methylpentanoate + NAD+ → 3-Carboxy-4-methyl-2-oxopentanoate + H+ + NADH  (cytosol)
   Genes: CGL_RS06400

10. 2-Oxo-4-methyl-3-carboxypentanoate decarboxylation (OMCDC), EC 1.1.1.85
   3-Carboxy-4-methyl-2-oxopentanoate + H+ → 4-Methyl-2-oxopentanoate + CO2  (cytosol)

11. 3-isopropylmalate dehydratase (IPPMIa), EC 4.2.1.33
   3-Carboxy-2-hydroxy-4-methylpentanoate ⇌ 2-Isopropylmaleate + H2O  (cytosol)
   Genes: leuC and leuD

12. L-threonine deaminase (THRD_L), EC 4.3.1.19
   L-Threonine → 2-Oxobutanoate + Ammonium  (cytosol)
   Genes: cg1116 or ilvA

13. 2-aceto-2-hydroxybutanoate synthase (ACHBS), EC 2.2.1.6
   2-Oxobutanoate + H+ + Pyruvate → (S)-2-Aceto-2-hydroxybutanoate + CO2  (cytosol)
   Genes: CGL_RS06330 and cg1436

14. ketol-acid reductoisomerase (2-Acetolactate) (KARA2), EC 1.1.1.86
   (S)-2-Aceto-2-hydroxybutanoate + H+ + NADPH ⇌ (R)-2,3-Dihydroxy-3-methylpentanoate + NADP+  (cytosol)
   Genes: ilvC

15. Dihydroxy-acid dehydratase (2,3-dihydroxy-3-methylpentanoate) (DHAD2), EC 4.2.1.9
   (R)-2,3-Dihydroxy-3-methylpentanoate → (S)-3-Methyl-2-oxopentanoate + H2O  (cytosol)
   Genes: ilvD

Genes: CGL_RS06330, cg1436, ilvD, cg2418, CGL_RS06400, leuC, leuD, cg0303, ilvC, cg1116, ilvA